Cardiolipin Biosynthesis CL(a-13:0/i-15:0/i-13:0/a-21:0)[rac] (SMP0507709)

Organism: Mus musculus
Category: Metabolite Pathway / Metabolic

Description:
Cardiolipin (CL) is an important component of the inner mitochondrial membrane where it constitutes about 20% of the total lipid composition. It is essential for the optimal function of numerous enzymes that are involved in mitochondrial energy metabolism (Wikipedia). Cardiolipin biosynthesis occurs mainly in the mitochondria, but there also exists an alternative synthesis route for CDP-diacylglycerol that takes place in the endoplasmic reticulum. This second route may supplement this pathway. All membrane-localized enzymes are coloured dark green in the image. First, dihydroxyacetone phosphate (or glycerone phosphate) from glycolysis is used by the cytosolic enzyme glycerol-3-phosphate dehydrogenase [NAD(+)] to synthesize sn-glycerol 3-phosphate. Second, the mitochondrial outer membrane enzyme glycerol-3-phosphate acyltransferase esterifies an acyl-group to the sn-1 position of sn-glycerol 3-phosphate to form 1-acyl-sn-glycerol 3-phosphate (lysophosphatidic acid or LPA). Third, the enzyme 1-acyl-sn-glycerol-3-phosphate acyltransferase converts LPA into phosphatidic acid (PA or 1,2-diacyl-sn-glycerol 3-phosphate) by esterifying an acyl-group to the sn-2 position of the glycerol backbone. PA is then transferred to the inner mitochondrial membrane to continue cardiolipin synthesis. Fourth, magnesium-dependent phosphatidate cytidylyltransferase catalyzes the conversion of PA into CDP-diacylglycerol. Fifth, CDP-diacylglycerol--glycerol-3-phosphate 3-phosphatidyltransferase synthesizes phosphatidylglycerophosphate (PGP). Sixth, phosphatidylglycerophosphatase and protein-tyrosine phosphatase dephosphorylates PGP to form phosphatidylglycerol (PG). Last, cardiolipin synthase catalyzes the synthesis of cardiolipin by transferring a phosphatidyl group from a second CDP-diacylglycerol to PG. It requires a divalent metal cation cofactor.

Reactions among these elements:
1. Dihydroxyacetone phosphate + NADH => Glycerol 3-phosphate + NAD; catalyst: Glycerol-3-phosphate dehydrogenase [NAD(+)], cytoplasmic (Gpd1)
2. Anteisotridecanoyl-CoA + Glycerol 3-phosphate => Coenzyme A + LysoPA(a-13:0/0:0); catalyst: Glycerol-3-phosphate acyltransferase
3. LysoPA(a-13:0/0:0) + Isopentadecanoyl-CoA => PA(a-13:0/i-15:0) + Coenzyme A; catalyst: 1-Acyl-sn-glycerol-3-phosphate acyltransferase epsilon
4. Cytidine triphosphate + PA(a-13:0/i-15:0) => Pyrophosphate + CDP-DG(a-13:0/i-15:0); catalyst: Phosphatidate cytidylyltransferase 2
5. CDP-DG(a-13:0/i-15:0) + Glycerol 3-phosphate => PGP(a-13:0/i-15:0) + Cytidine monophosphate; catalyst: CDP-diacylglycerol--glycerol-3-phosphate 3-phosphatidyltransferase, mitochondrial

Proteins:
Glycerol-3-phosphate dehydrogenase [NAD(+)], cytoplasmic (Gpd1, P13707); Glycerol-3-phosphate dehydrogenase [NAD(+)], cytoplasmic (Gpd1, Q5DTS5); 1-Acyl-sn-glycerol-3-phosphate acyltransferase epsilon (Agpat5, Q9D1E8); 1-acyl-sn-glycerol-3-phosphate acyltransferase epsilon (Agpat5, Q8CGN6); Phosphatidate cytidylyltransferase 2 (Cds2, Q99L43); Phosphatidate cytidylyltransferase 2 (Cds2, Q6NSU1); CDP-diacylglycerol--glycerol-3-phosphate 3-phosphatidyltransferase, mitochondrial (Pgs1, Q8BHF7); CDP-diacylglycerol--glycerol-3-phosphate 3-phosphatidyltransferase, mitochondrial (Pgs1, Q8R4R7); Phosphatidylglycerophosphatase and protein-tyrosine phosphatase 1 (Ptpmt1, Q66GT5); Phosphatidylglycerophosphatase and protein-tyrosine phosphatase 1 (Ptpmt1, Q9D622); Glycerol-3-phosphate acyltransferase; Cardiolipin synthase

Genes in the diagram:
Gpam, Crls1

Metabolites:
Anteisotridecanoyl-CoA; CDP-DG(a-13:0/i-15:0); CDP-DG(i-13:0/a-21:0); Coenzyme A; Cytidine monophosphate; Cytidine triphosphate; Dihydroxyacetone phosphate; Glycerol 3-phosphate; Hydrogen Ion; Isopentadecanoyl-CoA; LysoPA(a-13:0/0:0); NAD; NADH; PA(a-13:0/i-15:0); PG(16:0/16:0); PGP(a-13:0/i-15:0); Phosphate; Pyrophosphate; Water

References:
PMID 3027100, PMID 3755721, PMID 3015943, PMID 1721057, PMID 16682971, PMID 16141072